# Biosynthesis of secondary metabolites - Simiduia litorea (part 1 of 2)
KEGG pathway slio01110
Organism: Simiduia litorea (Prokaryotes > Bacteria > other Gammaproteobacteria > Simiduia)
Derived from the reference map by orthology, which does not show that the pathway is active here.
Only part of this genome's gene assignments is listed here.
Class: Pathway map

[Valine/isoleucine biosynthesis, pyruvate => valine / 2-oxobutanoate => isoleucine (module M00019, complete in this genome)]
Step 1: Pyruvate <=> (S)-2-Acetolactate. (S)-2-Acetolactate + CO2 <=> 2 Pyruvate (R00226, EC 2.2.1.6). Catalysed by acetolactate synthase I/II/III large subunit: R50072_02090, R50072_03810, R50072_09690, ilvB (R50072_10840), R50072_27450; acetolactate synthase I/III small subunit: ilvN (R50072_09680).
Step 2: (S)-2-Acetolactate <=> 3-Hydroxy-3-methyl-2-oxobutanoic acid (R05071, EC 1.1.1.86). Catalysed by ketol-acid reductoisomerase: ilvC (R50072_09670).
Step 3: 3-Hydroxy-3-methyl-2-oxobutanoic acid <=> (R)-2,3-Dihydroxy-3-methylbutanoate. (R)-2,3-Dihydroxy-3-methylbutanoate + NADP+ <=> 3-Hydroxy-3-methyl-2-oxobutanoic acid + NADPH + H+ (R04440, EC 1.1.1.86). Catalysed by ketol-acid reductoisomerase: ilvC.
* Alternative to steps 2-3: (S)-2-Acetolactate => (R)-2,3-Dihydroxy-3-methylbutanoate. (R)-2,3-Dihydroxy-3-methylbutanoate + NADP+ <=> (S)-2-Acetolactate + NADPH + H+ (R04439, EC 1.1.1.86). Catalysed by ketol-acid reductoisomerase: ilvC.
Step 4: (R)-2,3-Dihydroxy-3-methylbutanoate <=> 3-Methyl-2-oxobutanoic acid. (R)-2,3-Dihydroxy-3-methylbutanoate <=> 3-Methyl-2-oxobutanoic acid + H2O (R04441, EC 4.2.1.9). Catalysed by dihydroxy-acid dehydratase: ilvD (R50072_37260).
Step 5: 3-Methyl-2-oxobutanoic acid <=> L-Valine. L-Valine + 2-Oxoglutarate <=> 3-Methyl-2-oxobutanoic acid + L-Glutamate (R01214, EC 2.6.1.42). Catalysed by branched-chain amino acid aminotransferase: ilvE (R50072_37190).
Step 6: New starting compound: 2-Oxobutanoate <=> (S)-2-Aceto-2-hydroxybutanoate. Pyruvate + 2-Oxobutanoate <=> (S)-2-Aceto-2-hydroxybutanoate + CO2 (R08648, EC 2.2.1.6). Catalysed by acetolactate synthase I/II/III large subunit: R50072_02090, R50072_03810, R50072_09690, ilvB, R50072_27450; acetolactate synthase I/III small subunit: ilvN.
Step 7: (S)-2-Aceto-2-hydroxybutanoate <=> (R)-3-Hydroxy-3-methyl-2-oxopentanoate (R05069, EC 1.1.1.86). Catalysed by ketol-acid reductoisomerase: ilvC.
Step 8: (R)-3-Hydroxy-3-methyl-2-oxopentanoate <=> (R)-2,3-Dihydroxy-3-methylpentanoate. (R)-2,3-Dihydroxy-3-methylpentanoate + NADP+ <=> (R)-3-Hydroxy-3-methyl-2-oxopentanoate + NADPH + H+ (R05068, EC 1.1.1.86). Catalysed by ketol-acid reductoisomerase: ilvC.
Step 9: (R)-2,3-Dihydroxy-3-methylpentanoate <=> (S)-3-Methyl-2-oxopentanoic acid. (R)-2,3-Dihydroxy-3-methylpentanoate <=> (S)-3-Methyl-2-oxopentanoic acid + H2O (R05070, EC 4.2.1.9). Catalysed by dihydroxy-acid dehydratase: ilvD.
Step 10: (S)-3-Methyl-2-oxopentanoic acid <=> L-Isoleucine. L-Isoleucine + 2-Oxoglutarate <=> (S)-3-Methyl-2-oxopentanoic acid + L-Glutamate (R02199, EC 2.6.1.42). Catalysed by branched-chain amino acid aminotransferase: ilvE.

[Histidine biosynthesis, PRPP => histidine (module M00026, complete in this genome)]
Step 1: 5-Phospho-alpha-D-ribose 1-diphosphate <=> 1-(5-Phospho-D-ribosyl)-ATP. 1-(5-Phospho-D-ribosyl)-ATP + Diphosphate <=> ATP + 5-Phospho-alpha-D-ribose 1-diphosphate (R01071, EC 2.4.2.17). Catalysed by ATP phosphoribosyltransferase: hisG (R50072_09520).
Step 2: 1-(5-Phospho-D-ribosyl)-ATP <=> Phosphoribosyl-AMP. 1-(5-Phospho-D-ribosyl)-ATP + H2O <=> Phosphoribosyl-AMP + Diphosphate (R04035, EC 3.6.1.31). Catalysed by phosphoribosyl-ATP pyrophosphohydrolase: R50072_31960.
Step 3: Phosphoribosyl-AMP <=> 5-(5-Phospho-D-ribosylaminoformimino)-1-(5-phosphoribosyl)-imidazole-4-carboxamide. Phosphoribosyl-AMP + H2O <=> 5-(5-Phospho-D-ribosylaminoformimino)-1-(5-phosphoribosyl)-imidazole-4-carboxamide (R04037, EC 3.5.4.19). Catalysed by phosphoribosyl-AMP cyclohydrolase: hisI_1 (R50072_13800), hisI_2 (R50072_31950).
Step 4: 5-(5-Phospho-D-ribosylaminoformimino)-1-(5-phosphoribosyl)-imidazole-4-carboxamide <=> N-(5'-Phospho-D-1'-ribulosylformimino)-5-amino-1-(5''-phospho-D-ribosyl)-4-imidazolecarboxamide (R04640, EC 5.3.1.16). Catalysed by phosphoribosylformimino-5-aminoimidazole carboxamide ribotide isomerase: hisA (R50072_32950).
Step 5: N-(5'-Phospho-D-1'-ribulosylformimino)-5-amino-1-(5''-phospho-D-ribosyl)-4-imidazolecarboxamide <=> D-erythro-1-(Imidazol-4-yl)glycerol 3-phosphate. N-(5'-Phospho-D-1'-ribulosylformimino)-5-amino-1-(5''-phospho-D-ribosyl)-4-imidazolecarboxamide + L-Glutamine <=> D-erythro-1-(Imidazol-4-yl)glycerol 3-phosphate + 1-(5'-Phosphoribosyl)-5-amino-4-imidazolecarboxamide + L-Glutamate (R04558, EC 4.3.2.10). Catalysed by imidazole glycerol-phosphate synthase subunit HisF: hisF (R50072_32940); imidazole glycerol-phosphate synthase subunit HisH: hisH (R50072_32960).
Step 6: D-erythro-1-(Imidazol-4-yl)glycerol 3-phosphate <=> 3-(Imidazol-4-yl)-2-oxopropyl phosphate. D-erythro-1-(Imidazol-4-yl)glycerol 3-phosphate <=> 3-(Imidazol-4-yl)-2-oxopropyl phosphate + H2O (R03457, EC 4.2.1.19). Catalysed by imidazoleglycerol-phosphate dehydratase: hisB (R50072_32970).
Step 7: 3-(Imidazol-4-yl)-2-oxopropyl phosphate <=> L-Histidinol phosphate. L-Histidinol phosphate + 2-Oxoglutarate <=> 3-(Imidazol-4-yl)-2-oxopropyl phosphate + L-Glutamate (R03243, EC 2.6.1.9). Catalysed by histidinol-phosphate aminotransferase: hisC (R50072_27800).
Step 8: L-Histidinol phosphate <=> L-Histidinol. Reaction R03013.
Step 9: L-Histidinol <=> L-Histidinal. L-Histidinol + NAD+ <=> L-Histidinal + NADH + H+ (R03012, EC 1.1.1.23). Catalysed by histidinol dehydrogenase: hisD (R50072_09530).
Step 10: L-Histidinal <=> L-Histidine. L-Histidinal + H2O + NAD+ <=> L-Histidine + NADH + H+ (R01163, EC 1.1.1.23). Catalysed by histidinol dehydrogenase: hisD.

[Heme biosynthesis, plants and bacteria, glutamate => heme (module M00121, complete in this genome)]
Step 1: L-Glutamate <=> L-Glutamyl-tRNA(Glu). tRNA(Glu) + L-Glutamate + ATP <=> L-Glutamyl-tRNA(Glu) + Diphosphate + AMP (R05578, EC 6.1.1.17). Catalysed by glutamyl-tRNA synthetase: gltX (R50072_13640).
Step 2: L-Glutamyl-tRNA(Glu) <=> (S)-4-Amino-5-oxopentanoate. L-Glutamyl-tRNA(Glu) + NADPH + H+ <=> (S)-4-Amino-5-oxopentanoate + tRNA(Glu) + NADP+ (R04109, EC 1.2.1.70). Catalysed by glutamyl-tRNA reductase: hemA (R50072_04420).
Step 3: (S)-4-Amino-5-oxopentanoate <=> 5-Aminolevulinate. 5-Aminolevulinate <=> (S)-4-Amino-5-oxopentanoate (R02272, EC 5.4.3.8). Catalysed by glutamate-1-semialdehyde 2,1-aminomutase: hemL (R50072_04200).
Step 4: 5-Aminolevulinate <=> Porphobilinogen. 2 5-Aminolevulinate <=> Porphobilinogen + 2 H2O (R00036, EC 4.2.1.24). Catalysed by porphobilinogen synthase: hemB (R50072_14880).
Step 5: Porphobilinogen <=> Hydroxymethylbilane. 4 Porphobilinogen + H2O <=> Hydroxymethylbilane + 4 Ammonia (R00084, EC 2.5.1.61). Catalysed by hydroxymethylbilane synthase: hemC (R50072_01500).
Step 6: Hydroxymethylbilane <=> Uroporphyrinogen III. Reaction R03165.
Step 7: Uroporphyrinogen III <=> Coproporphyrinogen III. Uroporphyrinogen III <=> Coproporphyrinogen III + 4 CO2 (R03197, EC 4.1.1.37). Catalysed by uroporphyrinogen decarboxylase: hemE (R50072_31680).
Step 8: Coproporphyrinogen III <=> Protoporphyrinogen IX. Coproporphyrinogen III + Oxygen <=> Protoporphyrinogen IX + 2 CO2 + 2 H2O (R03220, EC 1.3.3.3). Catalysed by coproporphyrinogen III oxidase: hemF (R50072_00180). Alternatively: Coproporphyrinogen III + 2 S-Adenosyl-L-methionine <=> Protoporphyrinogen IX + 2 CO2 + 2 L-Methionine + 2 5'-Deoxyadenosine (R06895, EC 1.3.98.3). Catalysed by oxygen-independent coproporphyrinogen III oxidase: hemN (R50072_24370).
Step 9: Protoporphyrinogen IX => Protoporphyrin. Protoporphyrinogen IX + 3 Acceptor <=> Protoporphyrin + 3 Reduced acceptor (R12605, EC 1.3.99.-). Catalysed by protoporphyrinogen IX oxidase: hemJ (R50072_04230).
Step 10: Protoporphyrin <=> Heme. Protoporphyrin + Fe2+ <=> Heme + 2 H+ (R00310, EC 4.98.1.1). Catalysed by protoporphyrin/coproporphyrin ferrochelatase: hemH (R50072_16540).

[Shikimate pathway, phosphoenolpyruvate + erythrose-4P => chorismate (module M00022, complete in this genome)]
Step 1: Phosphoenolpyruvate + D-Erythrose 4-phosphate <=> 2-Dehydro-3-deoxy-D-arabino-heptonate 7-phosphate. Phosphoenolpyruvate + D-Erythrose 4-phosphate + H2O <=> 2-Dehydro-3-deoxy-D-arabino-heptonate 7-phosphate + Orthophosphate (R01826, EC 2.5.1.54). Catalysed by 3-deoxy-7-phosphoheptulonate synthase: R50072_17490, R50072_28430.
Step 2: 2-Dehydro-3-deoxy-D-arabino-heptonate 7-phosphate <=> 3-Dehydroquinate. 2-Dehydro-3-deoxy-D-arabino-heptonate 7-phosphate <=> 3-Dehydroquinate + Orthophosphate (R03083, EC 4.2.3.4). Catalysed by 3-dehydroquinate synthase: aroB (R50072_31720).
Step 3: 3-Dehydroquinate <=> 3-Dehydroshikimate. 3-Dehydroquinate <=> 3-Dehydroshikimate + H2O (R03084, EC 4.2.1.10). Catalysed by 3-dehydroquinate dehydratase II: aroQ (R50072_04060).
Step 4: 3-Dehydroshikimate <=> Shikimate. Shikimate + NADP+ <=> 3-Dehydroshikimate + NADPH + H+ (R02413, EC 1.1.1.25). Catalysed by shikimate dehydrogenase: aroE (R50072_00190).
Step 5: Shikimate <=> Shikimate 3-phosphate. ATP + Shikimate <=> ADP + Shikimate 3-phosphate (R02412, EC 2.7.1.71). Catalysed by shikimate kinase: R50072_26250, aroK (R50072_31730).
Step 6: Shikimate 3-phosphate <=> 5-O-(1-Carboxyvinyl)-3-phosphoshikimate. Phosphoenolpyruvate + Shikimate 3-phosphate <=> Orthophosphate + 5-O-(1-Carboxyvinyl)-3-phosphoshikimate (R03460, EC 2.5.1.19). Catalysed by cyclohexadieny/prephenate dehydrogenase / 3-phosphoshikimate 1-carboxyvinyltransferase: R50072_19310.
Step 7: 5-O-(1-Carboxyvinyl)-3-phosphoshikimate <=> Chorismate. 5-O-(1-Carboxyvinyl)-3-phosphoshikimate <=> Chorismate + Orthophosphate (R01714, EC 4.2.3.5). Catalysed by chorismate synthase: aroC (R50072_20320).

[Tryptophan biosynthesis, chorismate => tryptophan (module M00023, complete in this genome)]
Step 1: Chorismate <=> Anthranilate. Chorismate + Ammonia <=> Anthranilate + Pyruvate + H2O (R00985, EC 4.1.3.27). Catalysed by anthranilate synthase component I: trpE (R50072_31340); anthranilate synthase component II: R50072_31350. Alternatively: Chorismate + L-Glutamine <=> Anthranilate + Pyruvate + L-Glutamate (R00986, EC 4.1.3.27). Catalysed by anthranilate synthase component I: trpE; anthranilate synthase component II: R50072_31350.
Step 2: Anthranilate <=> N-(5-Phospho-D-ribosyl)anthranilate. N-(5-Phospho-D-ribosyl)anthranilate + Diphosphate <=> Anthranilate + 5-Phospho-alpha-D-ribose 1-diphosphate (R01073, EC 2.4.2.18). Catalysed by anthranilate phosphoribosyltransferase: trpD (R50072_31360).
Step 3: N-(5-Phospho-D-ribosyl)anthranilate <=> 1-(2-Carboxyphenylamino)-1-deoxy-D-ribulose 5-phosphate (R03509, EC 5.3.1.24). Catalysed by phosphoribosylanthranilate isomerase: R50072_15090.
Step 4: 1-(2-Carboxyphenylamino)-1-deoxy-D-ribulose 5-phosphate <=> Indoleglycerol phosphate. 1-(2-Carboxyphenylamino)-1-deoxy-D-ribulose 5-phosphate <=> Indoleglycerol phosphate + CO2 + H2O (R03508, EC 4.1.1.48). Catalysed by indole-3-glycerol phosphate synthase: trpC (R50072_31370).
Step 5: Indoleglycerol phosphate <=> L-Tryptophan. L-Serine + Indoleglycerol phosphate <=> L-Tryptophan + D-Glyceraldehyde 3-phosphate + H2O (R02722, EC 4.2.1.20). Catalysed by tryptophan synthase alpha chain: trpA (R50072_15110); tryptophan synthase beta chain: trpB (R50072_15100).

[Glyoxylate cycle (module M00012, complete in this genome)]
Step 1: Acetyl-CoA + Oxaloacetate <=> Citrate. Citrate + CoA <=> Acetyl-CoA + H2O + Oxaloacetate (R00351, EC 2.3.3.1). Catalysed by citrate synthase: gltA (R50072_14140).
Step 2: Citrate <=> cis-Aconitate. Citrate <=> cis-Aconitate + H2O (R01325, EC 4.2.1.3). Catalysed by aconitate hydratase 2 / 2-methylisocitrate dehydratase: acnB (R50072_14810).
Step 3: cis-Aconitate <=> Isocitrate. Isocitrate <=> cis-Aconitate + H2O (R01900, EC 4.2.1.3). Catalysed by aconitate hydratase 2 / 2-methylisocitrate dehydratase: acnB.
Step 4: Isocitrate <=> Glyoxylate. Isocitrate <=> Succinate + Glyoxylate (R00479, EC 4.1.3.1). Catalysed by isocitrate/methylisocitrate lyase: R50072_18620.
Step 5: Acetyl-CoA + Glyoxylate <=> (S)-Malate. (S)-Malate + CoA <=> Acetyl-CoA + H2O + Glyoxylate (R00472, EC 2.3.3.9). Catalysed by malate synthase: R50072_18640.
Step 6: (S)-Malate <=> Oxaloacetate. (S)-Malate + NAD+ <=> Oxaloacetate + NADH + H+ (R00342, EC 1.1.1.37). Catalysed by malate dehydrogenase: R50072_17830.

[Riboflavin biosynthesis, plants and bacteria, GTP => riboflavin/FMN/FAD (module M00125, complete in this genome)]
Step 1: GTP <=> 2,5-Diamino-6-(5-phospho-D-ribosylamino)pyrimidin-4(3H)-one. GTP + 4 H2O <=> Formate + 2,5-Diamino-6-(5-phospho-D-ribosylamino)pyrimidin-4(3H)-one + 2 Orthophosphate (R00425, EC 3.5.4.25). Catalysed by GTP cyclohydrolase II: ribA (R50072_34810); 3,4-dihydroxy 2-butanone 4-phosphate synthase / GTP cyclohydrolase II: ribBA (R50072_34870).
Step 2: 2,5-Diamino-6-(5-phospho-D-ribosylamino)pyrimidin-4(3H)-one <=> 5-Amino-6-(5'-phosphoribosylamino)uracil. 2,5-Diamino-6-(5-phospho-D-ribosylamino)pyrimidin-4(3H)-one + H2O <=> 5-Amino-6-(5'-phosphoribosylamino)uracil + Ammonia (R03459, EC 3.5.4.26). Catalysed by diaminohydroxyphosphoribosylaminopyrimidine deaminase / 5-amino-6-(5-phosphoribosylamino)uracil reductase: ribD (R50072_34890).
Step 3: 5-Amino-6-(5'-phosphoribosylamino)uracil <=> 5-Amino-6-(5'-phospho-D-ribitylamino)uracil. 5-Amino-6-(5'-phospho-D-ribitylamino)uracil + NADP+ <=> 5-Amino-6-(5'-phosphoribosylamino)uracil + NADPH + H+ (R03458, EC 1.1.1.193). Catalysed by diaminohydroxyphosphoribosylaminopyrimidine deaminase / 5-amino-6-(5-phosphoribosylamino)uracil reductase: ribD.
Step 4: 5-Amino-6-(5'-phospho-D-ribitylamino)uracil <=> 5-Amino-6-(1-D-ribitylamino)uracil. Reaction R07280.
Step 5: New starting compound: D-Ribulose 5-phosphate <=> L-3,4-Dihydroxybutan-2-one 4-phosphate. D-Ribulose 5-phosphate <=> L-3,4-Dihydroxybutan-2-one 4-phosphate + Formate (R07281, EC 4.1.99.12). Catalysed by 3,4-dihydroxy 2-butanone 4-phosphate synthase / GTP cyclohydrolase II: ribBA.
Step 6: 5-Amino-6-(1-D-ribitylamino)uracil + L-3,4-Dihydroxybutan-2-one 4-phosphate <=> 6,7-Dimethyl-8-(D-ribityl)lumazine. 5-Amino-6-(1-D-ribitylamino)uracil + L-3,4-Dihydroxybutan-2-one 4-phosphate <=> 6,7-Dimethyl-8-(D-ribityl)lumazine + 2 H2O + Orthophosphate (R04457, EC 2.5.1.78). Catalysed by 6,7-dimethyl-8-ribityllumazine synthase: ribE (R50072_34860).
Step 7: 6,7-Dimethyl-8-(D-ribityl)lumazine <=> Riboflavin. Reaction R00066.
Step 8: Riboflavin <=> FMN. Reaction R00549.
Step 9: FMN <=> FAD. Reaction R00161.

[Pantothenate biosynthesis, valine/L-aspartate => pantothenate (module M00119, complete in this genome)]
Step 1: L-Valine <=> 3-Methyl-2-oxobutanoic acid. Reaction R01214 (ilvE), as in step 5 of module M00019.
Step 2: 3-Methyl-2-oxobutanoic acid <=> 2-Dehydropantoate. 5,10-Methylenetetrahydrofolate + 3-Methyl-2-oxobutanoic acid + H2O <=> Tetrahydrofolate + 2-Dehydropantoate (R01226, EC 2.1.2.11). Catalysed by 3-methyl-2-oxobutanoate hydroxymethyltransferase: panB (R50072_29240).
Step 3: 2-Dehydropantoate <=> (R)-Pantoate. Reaction R02472.
Step 4: New starting compound: L-Aspartate <=> beta-Alanine. L-Aspartate <=> beta-Alanine + CO2 (R00489, EC 4.1.1.11). Catalysed by aspartate 1-decarboxylase: R50072_03490.
Step 5: (R)-Pantoate + beta-Alanine <=> Pantothenate. ATP + (R)-Pantoate + beta-Alanine <=> AMP + Diphosphate + Pantothenate (R02473, EC 6.3.2.1). Catalysed by pantoate--beta-alanine ligase: panC (R50072_03480).

[Leucine biosynthesis, 2-oxoisovalerate => 2-oxoisocaproate (module M00432, complete in this genome)]
Step 1: 3-Methyl-2-oxobutanoic acid + Acetyl-CoA <=> alpha-Isopropylmalate. Reaction R01213.
Step 2: alpha-Isopropylmalate <=> (2R,3S)-3-Isopropylmalate. alpha-Isopropylmalate <=> 2-Isopropylmaleate + H2O (R03968, EC 4.2.1.33). Catalysed by 3-isopropylmalate/(R)-2-methylmalate dehydratase large subunit: leuC (R50072_15030); 3-isopropylmalate/(R)-2-methylmalate dehydratase small subunit: leuD (R50072_15040). Then: (2R,3S)-3-Isopropylmalate <=> 2-Isopropylmaleate + H2O (R04001, EC 4.2.1.33). Catalysed by 3-isopropylmalate/(R)-2-methylmalate dehydratase large subunit: leuC; 3-isopropylmalate/(R)-2-methylmalate dehydratase small subunit: leuD.
Step 3: (2R,3S)-3-Isopropylmalate => 4-Methyl-2-oxopentanoate. (2R,3S)-3-Isopropylmalate + NAD+ <=> (2S)-2-Isopropyl-3-oxosuccinate + NADH + H+ (R04426, EC 1.1.1.85). Catalysed by 3-isopropylmalate dehydrogenase: leuB (R50072_15050). Then: 4-Methyl-2-oxopentanoate + CO2 <=> (2S)-2-Isopropyl-3-oxosuccinate (R01652). Non-enzymatic.

[dTDP-L-Rha biosynthesis, Glc-1P => dTDP-L-Rha (module M00793, complete in this genome)]
Step 1: D-Glucose 1-phosphate <=> dTDP-glucose. dTTP + D-Glucose 1-phosphate <=> Diphosphate + dTDP-glucose (R02328, EC 2.7.7.24). Catalysed by glucose-1-phosphate thymidylyltransferase: rfbA (R50072_19850).
Step 2: dTDP-glucose <=> dTDP-4-oxo-6-deoxy-D-glucose. dTDP-glucose <=> dTDP-4-oxo-6-deoxy-D-glucose + H2O (R06513, EC 4.2.1.46). Catalysed by dTDP-glucose 4,6-dehydratase: rfbB_1 (R50072_19340), rfbB_2 (R50072_19860).
Step 3: dTDP-4-oxo-6-deoxy-D-glucose <=> dTDP-4-dehydro-beta-L-rhamnose (R06514, EC 5.1.3.13). Catalysed by dTDP-4-dehydrorhamnose 3,5-epimerase: rfbC (R50072_19940).
Step 4: dTDP-4-dehydro-beta-L-rhamnose <=> dTDP-L-rhamnose. Reaction R02777.

[Cysteine biosynthesis, serine => cysteine (module M00021, complete in this genome)]
Step 1: L-Serine <=> O-Acetyl-L-serine. L-Serine + Acetyl-CoA <=> O-Acetyl-L-serine + CoA (R00586, EC 2.3.1.30). Catalysed by serine O-acetyltransferase: cysE_1 (R50072_29050), cysE_2 (R50072_35140).
Step 2: O-Acetyl-L-serine + Hydrogen sulfide <=> L-Cysteine. O-Acetyl-L-serine + Hydrogen sulfide <=> L-Cysteine + Acetate (R00897, EC 2.5.1.47). Catalysed by cysteine synthase: cysK (R50072_09650).

[C5 isoprenoid biosynthesis, non-mevalonate pathway (module M00096, partly present)]
Step 1: D-Glyceraldehyde 3-phosphate + Pyruvate <=> 1-Deoxy-D-xylulose 5-phosphate. Pyruvate + D-Glyceraldehyde 3-phosphate <=> 1-Deoxy-D-xylulose 5-phosphate + CO2 (R05636, EC 2.2.1.7). Catalysed by 1-deoxy-D-xylulose-5-phosphate synthase: dxs (R50072_34790).
Step 2: 1-Deoxy-D-xylulose 5-phosphate <=> 2-C-Methyl-D-erythritol 4-phosphate. 2-C-Methyl-D-erythritol 4-phosphate + NADP+ <=> 1-Deoxy-D-xylulose 5-phosphate + NADPH + H+ (R05688, EC 1.1.1.267). Catalysed by 1-deoxy-D-xylulose-5-phosphate reductoisomerase: ispC (R50072_24180).
Step 3: 2-C-Methyl-D-erythritol 4-phosphate <=> 4-(Cytidine 5'-diphospho)-2-C-methyl-D-erythritol. 2-C-Methyl-D-erythritol 4-phosphate + CTP <=> 4-(Cytidine 5'-diphospho)-2-C-methyl-D-erythritol + Diphosphate (R05633, EC 2.7.7.60). Catalysed by 2-C-methyl-D-erythritol 4-phosphate cytidylyltransferase: ispD (R50072_12450).
Step 4: 4-(Cytidine 5'-diphospho)-2-C-methyl-D-erythritol <=> 2-Phospho-4-(cytidine 5'-diphospho)-2-C-methyl-D-erythritol. 4-(Cytidine 5'-diphospho)-2-C-methyl-D-erythritol + ATP <=> 2-Phospho-4-(cytidine 5'-diphospho)-2-C-methyl-D-erythritol + ADP (R05634, EC 2.7.1.148). Catalysed by 4-diphosphocytidyl-2-C-methyl-D-erythritol kinase: ispE (R50072_04450).
Step 5: 2-Phospho-4-(cytidine 5'-diphospho)-2-C-methyl-D-erythritol <=> 2-C-Methyl-D-erythritol 2,4-cyclodiphosphate. 2-Phospho-4-(cytidine 5'-diphospho)-2-C-methyl-D-erythritol <=> 2-C-Methyl-D-erythritol 2,4-cyclodiphosphate + CMP (R05637, EC 4.6.1.12). Catalysed by 2-C-methyl-D-erythritol 2,4-cyclodiphosphate synthase: ispF (R50072_12460).
Step 6: 2-C-Methyl-D-erythritol 2,4-cyclodiphosphate <=> 1-Hydroxy-2-methyl-2-butenyl 4-diphosphate. 2-C-Methyl-D-erythritol 2,4-cyclodiphosphate + 2 Reduced ferredoxin <=> 1-Hydroxy-2-methyl-2-butenyl 4-diphosphate + H2O + 2 Oxidized ferredoxin (R08689, EC 1.17.7.1). Catalysed by (E)-4-hydroxy-3-methylbut-2-enyl-diphosphate synthase: ispG (R50072_12950). Alternatively: 1-Hydroxy-2-methyl-2-butenyl 4-diphosphate + H2O + Oxidized flavodoxin <=> 2-C-Methyl-D-erythritol 2,4-cyclodiphosphate + Reduced flavodoxin (R10859, EC 1.17.7.3). Catalysed by (E)-4-hydroxy-3-methylbut-2-enyl-diphosphate synthase: ispG.
Step 7: 1-Hydroxy-2-methyl-2-butenyl 4-diphosphate <=> Isopentenyl diphosphate. 1-Hydroxy-2-methyl-2-butenyl 4-diphosphate + 2 Reduced ferredoxin + 2 H+ <=> Isopentenyl diphosphate + 2 Oxidized ferredoxin + H2O (R05884, EC 1.17.7.4). Catalysed by 4-hydroxy-3-methylbut-2-en-1-yl diphosphate reductase: ispH (R50072_05700).
Step 8: Isopentenyl diphosphate <=> Dimethylallyl diphosphate. Reaction R01123.

[Lysine biosynthesis, DAP aminotransferase pathway, aspartate => lysine (module M00527, partly present)]
Step 1: L-Aspartate <=> 4-Phospho-L-aspartate. ATP + L-Aspartate <=> ADP + 4-Phospho-L-aspartate (R00480, EC 2.7.2.4). Catalysed by aspartate kinase: R50072_13440.
Step 2: 4-Phospho-L-aspartate <=> L-Aspartate 4-semialdehyde. L-Aspartate 4-semialdehyde + Orthophosphate + NADP+ <=> 4-Phospho-L-aspartate + NADPH + H+ (R02291, EC 1.2.1.11). Catalysed by aspartate-semialdehyde dehydrogenase: asd (R50072_15060).
Step 3: L-Aspartate 4-semialdehyde <=> (2S,4S)-4-Hydroxy-2,3,4,5-tetrahydrodipicolinate. L-Aspartate 4-semialdehyde + Pyruvate <=> (2S,4S)-4-Hydroxy-2,3,4,5-tetrahydrodipicolinate + H2O (R10147, EC 4.3.3.7). Catalysed by 4-hydroxy-tetrahydrodipicolinate synthase: dapA (R50072_23440).
Step 4: (2S,4S)-4-Hydroxy-2,3,4,5-tetrahydrodipicolinate <=> 2,3,4,5-Tetrahydrodipicolinate. 2,3,4,5-Tetrahydrodipicolinate + NAD+ + H2O <=> (2S,4S)-4-Hydroxy-2,3,4,5-tetrahydrodipicolinate + NADH + H+ (R04198, EC 1.17.1.8). Catalysed by 4-hydroxy-tetrahydrodipicolinate reductase: dapB (R50072_29580). Alternatively: 2,3,4,5-Tetrahydrodipicolinate + NADP+ + H2O <=> (2S,4S)-4-Hydroxy-2,3,4,5-tetrahydrodipicolinate + NADPH + H+ (R04199, EC 1.17.1.8). Catalysed by 4-hydroxy-tetrahydrodipicolinate reductase: dapB.
Step 5: 2,3,4,5-Tetrahydrodipicolinate <=> LL-2,6-Diaminoheptanedioate. Reaction R07613.
Step 6: LL-2,6-Diaminoheptanedioate <=> meso-2,6-Diaminoheptanedioate (R02735, EC 5.1.1.7). Catalysed by diaminopimelate epimerase: dapF (R50072_01420).
Step 7: meso-2,6-Diaminoheptanedioate <=> L-Lysine. meso-2,6-Diaminoheptanedioate <=> L-Lysine + CO2 (R00451, EC 4.1.1.20). Catalysed by diaminopimelate decarboxylase: lysA (R50072_01430).

[Ornithine-ammonia cycle (module M00978, partly present)]
Step 1: Ammonia <=> L-Glutamine. ATP + L-Glutamate + Ammonia <=> ADP + Orthophosphate + L-Glutamine (R00253, EC 6.3.1.2). Catalysed by glutamine synthetase: R50072_18490, R50072_27480, glnA (R50072_32760).
Step 2: L-Glutamine <=> Carbamoyl phosphate. 2 ATP + L-Glutamine + HCO3- + H2O <=> 2 ADP + Orthophosphate + L-Glutamate + Carbamoyl phosphate (R00575, EC 6.3.5.5). Catalysed by carbamoyl-phosphate synthase large subunit: carB (R50072_29550); carbamoyl-phosphate synthase small subunit: carA (R50072_29560).
Step 3: Carbamoyl phosphate <=> L-Citrulline. Carbamoyl phosphate + L-Ornithine <=> Orthophosphate + L-Citrulline (R01398, EC 2.1.3.3). Catalysed by ornithine carbamoyltransferase: argF (R50072_12230).
Step 4: L-Citrulline <=> N-(L-Arginino)succinate. Reaction R01954.
Step 5: N-(L-Arginino)succinate <=> L-Arginine. N-(L-Arginino)succinate <=> Fumarate + L-Arginine (R01086, EC 4.3.2.1). Catalysed by argininosuccinate lyase: argH (R50072_01470).
Step 6: L-Arginine <=> CO2 + Ammonia. Reaction R13308.

[C10-C20 isoprenoid biosynthesis, bacteria (module M00364, partly present)]
Step 1: Dimethylallyl diphosphate + Isopentenyl diphosphate <=> Geranyl diphosphate. Dimethylallyl diphosphate + Isopentenyl diphosphate <=> Diphosphate + Geranyl diphosphate (R01658, EC 2.5.1.1). Catalysed by farnesyl diphosphate synthase: R50072_34780.
Step 2: Geranyl diphosphate + Isopentenyl diphosphate <=> trans,trans-Farnesyl diphosphate. Geranyl diphosphate + Isopentenyl diphosphate <=> Diphosphate + trans,trans-Farnesyl diphosphate (R02003, EC 2.5.1.10). Catalysed by farnesyl diphosphate synthase: R50072_34780.
Step 3: trans,trans-Farnesyl diphosphate + Isopentenyl diphosphate <=> Geranylgeranyl diphosphate. Reaction R02061.

[Tyrosine biosynthesis, chorismate => arogenate => tyrosine (module M00040, partly present)]
Step 1: Chorismate <=> Prephenate (R01715, EC 5.4.99.5). Catalysed by chorismate mutase / prephenate dehydratase: pheA (R50072_19290).
Step 2: Prephenate <=> L-Arogenate. Reaction R01731.
Step 3: L-Arogenate <=> L-Tyrosine. L-Arogenate + NAD+ <=> L-Tyrosine + CO2 + NADH + H+ (R00732, EC 1.3.1.43). Catalysed by cyclohexadieny/prephenate dehydrogenase / 3-phosphoshikimate 1-carboxyvinyltransferase: R50072_19310.

[Further reactions]
* 3-Oxo-OPC8-CoA <=> OPC6-CoA. OPC6-CoA + Acetyl-CoA <=> CoA + 3-Oxo-OPC8-CoA (R07891, EC 2.3.1.16). Catalysed by acetyl-CoA acyltransferase: R50072_13950, fadA_1 (R50072_20270), fadA_2 (R50072_26410).
* 3-Oxo-OPC6-CoA <=> OPC4-CoA. OPC4-CoA + Acetyl-CoA <=> CoA + 3-Oxo-OPC6-CoA (R07895, EC 2.3.1.16). Catalysed by acetyl-CoA acyltransferase: R50072_13950, fadA_1, fadA_2.
* 3-Oxo-OPC4-CoA <=> (+)-7-Isojasmonic acid CoA. (+)-7-Isojasmonic acid CoA + Acetyl-CoA <=> CoA + 3-Oxo-OPC4-CoA (R07899, EC 2.3.1.16). Catalysed by acetyl-CoA acyltransferase: R50072_13950, fadA_1, fadA_2.
* Acetyl-CoA <=> Acetoacetyl-CoA. 2 Acetyl-CoA <=> CoA + Acetoacetyl-CoA (R00238, EC 2.3.1.16, 2.3.1.9). Catalysed by acetyl-CoA C-acetyltransferase: R50072_03290, R50072_08430, R50072_09780, R50072_14300, R50072_14310, R50072_23330; acetyl-CoA acyltransferase: R50072_13950, fadA_1, fadA_2.
* 1,4-Dihydroxy-2-naphthoyl-CoA <=> 1,4-Dihydroxy-2-naphthoate. 1,4-Dihydroxy-2-naphthoyl-CoA + H2O <=> 1,4-Dihydroxy-2-naphthoate + CoA (R07262, EC 3.1.2.28). Catalysed by 1,4-dihydroxy-2-naphthoyl-CoA hydrolase: R50072_01830.
* 2-Phosphoglycolate <=> Glycolate. 2-Phosphoglycolate + H2O <=> Glycolate + Orthophosphate (R01334, EC 3.1.3.18). Catalysed by phosphoglycolate phosphatase: R50072_17660, R50072_31310.
* Glyoxylate + L-Glutamate <=> 2-Oxoglutarate + Glycine. Glycine + 2-Oxoglutarate <=> Glyoxylate + L-Glutamate (R00372, EC 2.6.1.-). Catalysed by 2-aminoadipate transaminase: R50072_16080.
* Glycine <=> L-Serine. 5,10-Methylenetetrahydrofolate + Glycine + H2O <=> Tetrahydrofolate + L-Serine (R00945, EC 2.1.2.1). Catalysed by glycine hydroxymethyltransferase: R50072_02400.
* Hydroxypyruvate <=> D-Glycerate. D-Glycerate + NAD+ <=> Hydroxypyruvate + NADH + H+ (R01388, EC 1.1.1.29). Catalysed by glycerate dehydrogenase: R50072_28930.
* D-Glycerate <=> 3-Phospho-D-glycerate. ATP + D-Glycerate <=> ADP + 3-Phospho-D-glycerate (R01514, EC 2.7.1.31). Catalysed by D-glycerate 3-kinase: R50072_25620.
* Glycine <=> Ammonia. Glycine + Tetrahydrofolate + NAD+ <=> 5,10-Methylenetetrahydrofolate + Ammonia + CO2 + NADH + H+ (R01221, EC 1.4.1.27). Catalysed by glycine cleavage system P protein (glycine dehydrogenase): gcvP (R50072_25340); dihydrolipoyl dehydrogenase: R50072_03730, lpdA (R50072_14070); glycine cleavage system T protein (aminomethyltransferase): gcvT (R50072_37700); glycine cleavage system H protein: gcvH (R50072_37690).
* Demethylmenaquinol <=> Menaquinol. Demethylmenaquinol + S-Adenosyl-L-methionine <=> Menaquinol + S-Adenosyl-L-homocysteine (R09736, EC 2.1.1.163). Catalysed by demethylmenaquinone methyltransferase / 2-methoxy-6-polyprenyl-1,4-benzoquinol methylase: ubiE (R50072_31920).
* 4-Hydroxybenzoate + all-trans-Polyprenyl diphosphate <=> 4-Hydroxy-3-polyprenylbenzoate. all-trans-Polyprenyl diphosphate + 4-Hydroxybenzoate <=> 4-Hydroxy-3-polyprenylbenzoate + Diphosphate (R05000, EC 2.5.1.39). Catalysed by 4-hydroxybenzoate polyprenyltransferase: ubiA (R50072_39160).
* 4-Hydroxy-3-polyprenylbenzoate <=> 2-Polyprenylphenol. 2-Polyprenylphenol + CO2 <=> 4-Hydroxy-3-polyprenylbenzoate (R04985, EC 4.1.1.98). Catalysed by 4-hydroxy-3-polyprenylbenzoate decarboxylase: ubiD (R50072_36000).
* 2-Polyprenyl-6-methoxyphenol <=> 2-Methoxy-6-all-trans-polyprenyl-1,4-benzoquinol. 2-Polyprenyl-6-methoxyphenol + Oxygen <=> 2-Methoxy-6-all-trans-polyprenyl-1,4-benzoquinol + H2O (R12658, EC 1.14.13.-). Catalysed by 2-octaprenyl-6-methoxyphenol hydroxylase: ubiH (R50072_33110).
* 2-Methoxy-6-all-trans-polyprenyl-1,4-benzoquinol <=> 5-Methoxy-2-methyl-3-(all-trans-polyprenyl)benzene-1,4-diol. S-Adenosyl-L-methionine + 2-Methoxy-6-all-trans-polyprenyl-1,4-benzoquinol <=> S-Adenosyl-L-homocysteine + 5-Methoxy-2-methyl-3-(all-trans-polyprenyl)benzene-1,4-diol (R09737, EC 2.1.1.201). Catalysed by demethylmenaquinone methyltransferase / 2-methoxy-6-polyprenyl-1,4-benzoquinol methylase: ubiE.
* D-Mannose 6-phosphate <=> D-Mannose 1-phosphate (R01818, EC 5.4.2.8). Catalysed by phosphomannomutase: cpsG (R50072_19320); phosphomannomutase / phosphoglucomutase: R50072_38970.
* D-Mannose 1-phosphate <=> GDP-mannose. GTP + D-Mannose 1-phosphate <=> Diphosphate + GDP-mannose (R00885, EC 2.7.7.13). Catalysed by mannose-1-phosphate guanylyltransferase: R50072_05190.
* Uroporphyrinogen III <=> Precorrin 2. 2 S-Adenosyl-L-methionine + Uroporphyrinogen III <=> 2 S-Adenosyl-L-homocysteine + Precorrin 2 (R03194, EC 2.1.1.107). Catalysed by uroporphyrin-III C-methyltransferase: hemX (R50072_01520).
* Anthraniloyl-CoA <=> 2-Methylquinolin-4-ol. Anthraniloyl-CoA + 2 Malonyl-CoA <=> 2-Methylquinolin-4-ol + 3 CO2 + 3 CoA (R12049, EC 2.3.1.-). Catalysed by acyl carrier protein: acpP (R50072_17730).
* Indoleglycerol phosphate <=> Indole. Indoleglycerol phosphate <=> Indole + D-Glyceraldehyde 3-phosphate (R02340, EC 4.2.1.20). Catalysed by tryptophan synthase alpha chain: trpA; tryptophan synthase beta chain: trpB.
* L-Methionine <=> S-Adenosyl-L-methionine. Orthophosphate + Diphosphate + S-Adenosyl-L-methionine <=> ATP + L-Methionine + H2O (R00177, EC 2.5.1.6). Catalysed by S-adenosylmethionine synthetase: metK (R50072_36330).
* O-Phospho-L-homoserine <=> L-Threonine. O-Phospho-L-homoserine + H2O <=> L-Threonine + Orthophosphate (R01466, EC 4.2.3.1). Catalysed by threonine synthase: thrC (R50072_18140).
* Prephenate <=> Phenylpyruvate. Prephenate <=> Phenylpyruvate + H2O + CO2 (R01373, EC 4.2.1.51). Catalysed by chorismate mutase / prephenate dehydratase: pheA.
* Phenylpyruvate <=> L-Phenylalanine. L-Phenylalanine + 2-Oxoglutarate <=> Phenylpyruvate + L-Glutamate (R00694, EC 2.6.1.1, 2.6.1.9). Catalysed by aspartate aminotransferase: R50072_28420; histidinol-phosphate aminotransferase: hisC.
* L-Arogenate <=> L-Phenylalanine. L-Arogenate <=> L-Phenylalanine + H2O + CO2 (R00691, EC 4.2.1.51). Catalysed by chorismate mutase / prephenate dehydratase: pheA.
* L-Glutamate + L-Cysteine => gamma-L-Glutamyl-L-cysteine. ATP + L-Glutamate + L-Cysteine <=> ADP + Orthophosphate + gamma-L-Glutamyl-L-cysteine (R00894, EC 6.3.2.2). Catalysed by glutamate---cysteine ligase: gshA (R50072_38550).
* trans,trans-Farnesyl diphosphate <=> di-trans,poly-cis-Undecaprenyl diphosphate. trans,trans-Farnesyl diphosphate + 8 Isopentenyl diphosphate <=> di-trans,poly-cis-Undecaprenyl diphosphate + 8 Diphosphate (R06447, EC 2.5.1.31). Catalysed by undecaprenyl diphosphate synthase: uppS (R50072_24200).
* trans,trans-Farnesyl diphosphate <=> all-trans-Octaprenyl diphosphate. trans,trans-Farnesyl diphosphate + 5 Isopentenyl diphosphate <=> all-trans-Octaprenyl diphosphate + 5 Diphosphate (R09248, EC 2.5.1.90). Catalysed by octaprenyl-diphosphate synthase: R50072_05550.
* Acyl-carrier protein + Malonyl-CoA <=> Malonyl-[acyl-carrier protein]. Malonyl-CoA + Acyl-carrier protein <=> CoA + Malonyl-[acyl-carrier protein] (R01626, EC 2.3.1.39). Catalysed by [acyl-carrier-protein] S-malonyltransferase: fabD (R50072_17710).
